KBase model GCF_000661895.1, a genome-scale metabolic model of Rubrobacter radiotolerans: subsystems with one or two reactions
The model file names no subsystems; reactions are grouped by the subsystem or pathway that their identifiers have in BiGG, VMH, KEGG or MetaCyc, so a group may be only a fragment of its pathway.

(aminomethyl)phosphonate degradation
1. diphosphate phosphohydrolase (rxn00001_c0), EC 3.6.1.1
   H2O + PPi => 2 Phosphate + H+  (cytosol)
   Genes: RRADSPS_RS02485 or RRADSPS_RS03545

Cysteine Metabolism
1. O3-acetyl-L-serine:thiosulfate 2-amino-2-carboxyethyltransferase (reducing, L-cysteine-forming) (rxn05733_c0), EC 2.5.1.47, 2.5.1.49
   H2S2O3 + O-Acetyl-L-serine + trdrd => Acetate + H+ + Sulfite + L-Cysteine + trdox  (cytosol)
   Genes: RRADSPS_RS13850 and RRADSPS_RS10820

Transport, Vacuolar
1. H2Ot5 (rxn05319_c0)
   H2O [cytosol] => H2O [extracellular space]

Purine and Pyrimidine Biosynthesis
1. dihydroorotic acid (menaquinone-8) (rxn08336_c0), EC 1.3.3.1
   S-Dihydroorotate + Menaquinone 8 => Orotate + Menaquinol 8  (cytosol)
   Genes: RRADSPS_RS07435 and RRADSPS_RS07440

poly(ribitol phosphate) wall teichoic acid biosynthesis I (B. subtilis)
1. UDP-N-acetyl-D-mannosamine:N-acetyl-beta-D-glucosaminyldiphosphoundecaprenol beta-1,4-N-acetylmannosaminyltransferase (rxn03852_c0), EC 2.4.1.187
   UDP-N-acetyl-D-mannosamine + Undecaprenyl diphospho N-acetyl-glucosamine <=> UDP + N-Acetyl-beta-D-mannosaminyl-1,4-N-acetyl-D- glucosaminyldiphosphoundecaprenol  (cytosol)
   Genes: RRADSPS_RS11810

Cyanoamino acid metabolism
1. (5-Glutamyl)-peptide:amino-acid 5-glutamyltransferase (rxn02791_c0), EC 2.3.2.2
   L-Glutamate + L-3-Cyanoalanine <=> H2O + gamma-Glutamyl-beta-cyanoalanine  (cytosol)
   Genes: RRADSPS_RS06220 and RRADSPS_RS12545 and RRADSPS_RS15335 and RRADSPS_RS11485

glycerol degradation I
1. glycerol transport in/out via diffusion reversible (rxn05581_c0)
   Glycerol [cytosol] <=> Glycerol [extracellular space]
   Genes: RRADSPS_RS12480

Teichoic acid biosynthesis
1. trans-hexaprenyltranstransferase (rxn03891_c0), EC 2.5.1.-, 2.5.1.30
   Isopentenyldiphosphate + all-trans-Hexaprenyl diphosphate => PPi + H+ + all-trans-Heptaprenyl diphosphate  (cytosol)
   Genes: RRADSPS_RS08825

superpathway of phospholipid biosynthesis I (bacteria)
1. acyl-CoA:sn-glycerol-3-phosphate 1-O-acyltransferase (rxn10204_c0), EC 2.3.1.15
   Glycerol-3-phosphate + strcoa => CoA + 1-octadecanoyl-sn-glycerol 3-phosphate  (cytosol)
   Genes: RRADSPS_RS06945 and RRADSPS_RS09575

Carbon fixation in photosynthetic organisms
1. Sedoheptulose 1,7-bisphosphate D-glyceraldehyde-3-phosphate-lyase (rxn01334_c0), EC 4.1.2.-, 4.1.2.13
   Sedoheptulose 1,7-bisphosphate <=> Glycerone-phosphate + D-Erythrose4-phosphate  (cytosol)
   Genes: (RRADSPS_RS05545 and RRADSPS_RS12420) or RRADSPS_RS02045
2. D-Fructose 6-phosphate:D-glyceraldehyde-3-phosphate glycolaldehyde transferase (rxn00785_c0), EC 2.2.1.1
   D-fructose-6-phosphate + Glyceraldehyde3-phosphate <=> D-Xylulose5-phosphate + D-Erythrose4-phosphate  (cytosol)
   Genes: RRADSPS_RS00300 and RRADSPS_RS15165

Peptidoglycan Metabolism
1. Undecaprenyl-diphospho-N-acetylmuramoyl-(N-acetylglucosamine)- (rxn03406_c0), EC 6.3.1.2
   ATP + NH3 + Undecaprenyl-diphospho-N-acetylmuramoyl-(N-acetylglucosamine)-L-alanyl-D-glutamyl-L-lysyl-D-alanyl-D-alanine => ADP + Phosphate + H+ + Undecaprenyl-diphospho-N-acetylmuramoyl-(N-acetylglucosamine)-L-alanyl-D-glutaminyl-L-lysyl-D-alanyl-D-alanine  (cytosol)
   Genes: RRADSPS_RS05590

Inositol phosphate metabolism
1. myo-Inositol-1-phosphate synthase (rxn00609_c0)
   Inositol 1-phosphate <=> D-glucose-6-phosphate  (cytosol)
   Genes: RRADSPS_RS12145

Aminobenzoate degradation
1. Acylamide aminohydrolase (rxn03869_c0), EC 3.5.1.4
   H2O + Benzamide => NH3 + Benzoate  (cytosol)
   Genes: RRADSPS_RS06195
2. 4-Nitrophenyl phosphate phosphohydrolase (rxn02166_c0), EC 3.1.3.1, 3.1.3.2, 3.1.3.41
   H2O + 4-Nitrophenyl phosphate => Phosphate + PNP  (cytosol)
   Genes: RRADSPS_RS15960 and RRADSPS_RS16575 and RRADSPS_RS16210 and RRADSPS_RS16405 and RRADSPS_RS01620

Transport, Outer Membrane Porin
1. FE3t4 (rxn05292_c0)
   fe3 [extracellular space] => fe3 [cytosol]
   Genes: RRADSPS_RS02395 and RRADSPS_RS02400
2. Potassium uptake (rxn05206_c0), EC 1.A.1.-.-
   K+ [extracellular space] <=> K+ [cytosol]
   Genes: RRADSPS_RS15885

Butanoate metabolism
1. (R,R)-Butane-2,3-diol:NAD+ oxidoreductase (rxn02112_c0), EC 1.1.1.4
   NAD + BDOH <=> NADH + H+ + ACTN  (cytosol)
   Genes: RRADSPS_RS02915
2. Acetoacetate:CoA ligase (AMP-forming) (rxn00988_c0), EC 6.2.1.16
   ATP + CoA + Acetoacetate => PPi + AMP + H+ + Acetoacetyl-CoA  (cytosol)
   Genes: RRADSPS_RS03060 or (RRADSPS_RS10380 and RRADSPS_RS14520 and RRADSPS_RS03170 and RRADSPS_RS09230 and RRADSPS_RS03515 and RRADSPS_RS09285 and RRADSPS_RS13200 and RRADSPS_RS10530 and RRADSPS_RS14150 and RRADSPS_RS08250)

Lipoic acid metabolism
1. ATP:lipoate adenylyltransferase (rxn07584_c0), EC 2.7.7.63
   ATP + Lipoate <=> PPi + Lipoyl-AMP  (cytosol)
   Genes: RRADSPS_RS13525

superoxide radicals degradation
1. Superoxide:superoxide oxidoreductase (rxn00206_c0), EC 1.15.1.1
   2 H+ + 2 O2- => O2 + H2O2  (cytosol)
   Genes: RRADSPS_RS01625

superpathway of chorismate metabolism
1. GTP 7,8-8,9-dihydrolase (rxn00299_c0), EC 3.5.4.16
   H2O + GTP => Formate + H+ + 7,8-Dihydroneopterin 3'-triphosphate  (cytosol)
   Genes: RRADSPS_RS05790
2. 1,4-dihydroxy-2-naphthoate octaprenyltransferase (rxn08333_c0), EC 2.5.1.74
   1-4-Dihydroxy-2-naphthoate + Farnesylfarnesylgeraniol => CO2 + PPi + 2-Demethylmenaquinol 8  (cytosol)

choline-O-sulfate degradation
1. Choline sulfate sulfohydrolase (rxn00756_c0), EC 3.1.6.6
   H2O + Choline sulfate => Sulfate + H+ + Choline  (cytosol)
   Genes: RRADSPS_RS13050 and RRADSPS_RS10545

Lysine degradation
1. 6-Amino-2-oxohexanoate cyclation (rxn02916_c0)
   2-Oxo-6-aminocaproate => H2O + H+ + delta1-Piperideine-2-carboxylate  (cytosol)
2. Butanoyl-CoA:(acceptor) 2,3-oxidoreductase (rxn00868_c0), EC 1.3.1.44, 1.3.8.1
   NADH + H+ + Crotonyl-CoA => NAD + Butyryl-CoA  (cytosol)
   Genes: RRADSPS_RS10635 and RRADSPS_RS02120

Citric Acid Cycle
1. fumarate reductase (rxn08527_c0), EC 1.3.99.1
   Fumarate + Menaquinol 8 <=> Succinate + Menaquinone 8  (cytosol)
   Genes: RRADSPS_RS00065 or (RRADSPS_RS00070 and RRADSPS_RS00065)
2. fumarate reductase (rxn08528_c0), EC 1.3.99.1
   Fumarate + 2-Demethylmenaquinol 8 <=> Succinate + 2-Demethylmenaquinone 8  (cytosol)
   Genes: RRADSPS_RS00065 or (RRADSPS_RS00070 and RRADSPS_RS00065)

Tyrosine metabolism
1. Tyramine:oxygen oxidoreductase(deaminating)(flavin-containing) (rxn01715_c0), EC 1.4.3.21, 1.4.3.4, 1.4.3.6
   H2O + O2 + Tyramine => NH3 + H2O2 + 4-Hydroxyphenylacetaldehyde  (cytosol)
   Genes: RRADSPS_RS15420 and RRADSPS_RS01650

Oxidoreduction of electron transfer metabolites
1. NADH dehydrogenase (ubiquinone-8 & 3.5 protons) (rxn10122_c0), EC 1.6.5.3
   NADH [cytosol] + 4.5 H+ [cytosol] + Ubiquinone-8 [cytosol] <=> NAD [cytosol] + 3.5 H+ [extracellular space] + Ubiquinol-8 [cytosol]
   Genes: RRADSPS_RS07940 and RRADSPS_RS07925 and RRADSPS_RS16275 and RRADSPS_RS07910 and RRADSPS_RS14875 and RRADSPS_RS07905 and RRADSPS_RS04885 and RRADSPS_RS07895 and RRADSPS_RS07920 and RRADSPS_RS07915 and RRADSPS_RS07900 and RRADSPS_RS07890

rubber biosynthesis
1. Farnesyl diphosphate:Isopentenyl diphosphate farnesyl cistransferase (rxn03843_c0), EC 2.5.1.-
   Isopentenyldiphosphate + Farnesyldiphosphate => PPi + H+ + trans,trans,cis-Geranylgeranyl diphosphate  (cytosol)
   Genes: RRADSPS_RS07070

glycerol degradation V
1. Phosphoenolpyruvate:glycerone phosphotransferase (rxn00745_c0), EC 2.7.1.121
   Phosphoenolpyruvate + Glycerone <=> Pyruvate + Glycerone-phosphate  (cytosol)
   Genes: RRADSPS_RS05120 or RRADSPS_RS05120 or RRADSPS_RS05115 or RRADSPS_RS05105

Glutathione metabolism
1. glutathione gamma-glutamylaminopeptidase (rxn00350_c0), EC 2.3.2.2, 3.4.19.13
   H2O + GSH <=> L-Glutamate + Cys-Gly  (cytosol)
   Genes: RRADSPS_RS06220 and RRADSPS_RS12545 and RRADSPS_RS15335 and RRADSPS_RS11485
2. L-cysteinylglycine dipeptidase (rxn00650_c0), EC 3.4.11.1, 3.4.11.2, 3.4.11.23
   H2O + Cys-Gly <=> Glycine + L-Cysteine  (cytosol)
   Genes: RRADSPS_RS09685 or RRADSPS_RS12470

heterolactic fermentation
1. rxn11040 (rxn11040_c0), EC 1.1.1.343, 1.1.1.44
   NAD + 6-Phospho-D-gluconate <=> NADH + CO2 + D-Ribulose5-phosphate  (cytosol)
   Genes: RRADSPS_RS00315

ATP biosynthesis
1. F(1)-ATPase (rxn10042_c0), EC 3.6.3.14, 7.1.2.2
   ADP [cytosol] + Phosphate [cytosol] + 4 H+ [extracellular space] <=> H2O [cytosol] + ATP [cytosol] + 3 H+ [cytosol]
   Genes: RRADSPS_RS07975 and RRADSPS_RS07955 and RRADSPS_RS07965

Biotin metabolism
1. S-Adenosyl-L-methionine:8-amino-7-oxononanoate aminotransferase (rxn02312_c0), EC 2.6.1.62
   S-Adenosyl-L-methionine + 8-Amino-7-oxononanoate <=> 7-8-Diaminononanoate + S-Adenosyl-4-methylthio-2-oxobutanoate  (cytosol)
   Genes: RRADSPS_RS14220

adenosylcobalamin biosynthesis II (aerobic)
1. S-adenosyl-L-methionine:uroporphyrinogen-III C-methyltransferase (rxn05005_c0), EC 2.1.1.107
   S-Adenosyl-L-methionine + UroporphyrinogenIII <=> S-Adenosyl-homocysteine + H+ + Precorrin 1  (cytosol)
   Genes: RRADSPS_RS08850
2. S-adenosyl-L-methionine:precorrin-1 C-methyltransferase (rxn05006_c0), EC 2.1.1.107
   S-Adenosyl-L-methionine + Precorrin 1 <=> S-Adenosyl-homocysteine + Precorrin 2  (cytosol)
   Genes: RRADSPS_RS08850

D-Alanine metabolism
1. alanine racemase (rxn00283_c0), EC 5.1.1.1
   L-Alanine <=> D-Alanine  (cytosol)
   Genes: RRADSPS_RS03380
2. D-AlanineD-Alanine ligase (ADP-forming) (rxn00851_c0), EC 6.3.2.4
   ATP + 2 D-Alanine => ADP + Phosphate + H+ + Ala-Ala  (cytosol)

aerobic respiration I (cytochrome c)
1. dihydronicotinamide adenine dinucleotide-coenzyme Q reductase (rxn08975_c0), EC 1.6.5.2, 1.6.5.3, 1.6.5.9
   NADH + H+ + Ubiquinone-8 => NAD + Ubiquinol-8  (cytosol)
   Genes: RRADSPS_RS05900 and RRADSPS_RS01610 and RRADSPS_RS05500 and RRADSPS_RS05410
2. fumarate reductase complex (i.e. FRD, involved in anaerobic respiration, repressed in aerobic respiration) (rxn09272_c0), EC 1.3.5.1, 1.3.99.1
   Succinate + Ubiquinone-8 <=> Fumarate + Ubiquinol-8  (cytosol)
   Genes: RRADSPS_RS00065 or (RRADSPS_RS00070 and RRADSPS_RS00065)

acetoin degradation
1. acetyl-CoA:acetoin O-acetyltransferase (rxn09953_c0), EC 2.3.1.190
   NAD + CoA + ACTN <=> NADH + Acetyl-CoA + H+ + Acetaldehyde  (cytosol)
   Genes: RRADSPS_RS12510 and RRADSPS_RS12460 and RRADSPS_RS02865 and RRADSPS_RS02870 and RRADSPS_RS08300 and RRADSPS_RS12455 and RRADSPS_RS02860 and RRADSPS_RS08305

ophiobolin F biosynthesis
1. geranylgeranyl-diphosphate:isopentenyl-diphosphate transtransferase (rxn05287_c0), EC 2.5.1.81
   Isopentenyldiphosphate + Geranylgeranyl diphosphate => PPi + H+ + pendp  (cytosol)
   Genes: RRADSPS_RS08825

enterobacterial common antigen biosynthesis
1. UDP-N-acetyl-D-glucosamine:undecaprenyl-phosphate N-acetyl-D-glucosamine phosphotransferase (rxn08040_c0), EC 2.7.8.33
   UDP-N-acetylglucosamine + Undecaprenylphosphate <=> UMP + Undecaprenyl diphospho N-acetyl-glucosamine  (cytosol)
   Genes: RRADSPS_RS01190

Quinone Biosynthesis
1. PPTT (rxn03892_c0), EC 2.5.1.-, 2.5.1.33
   Isopentenyldiphosphate + pendp => PPi + H+ + all-trans-Hexaprenyl diphosphate  (cytosol)
   Genes: RRADSPS_RS08825

Selenocompound metabolism
1. ATP:selenide, water phosphotransferase (rxn02569_c0), EC 2.7.9.3
   H2O + ATP + Selenide <=> Phosphate + AMP + 2 H+ + Selenophosphate  (cytosol)
   Genes: RRADSPS_RS05065

long-chain fatty acid activation
1. acyl-coenzyme A ligase (rxn09449_c0), EC 6.2.1.3
   ATP + CoA + ocdca => PPi + AMP + H+ + strcoa  (cytosol)
   Genes: RRADSPS_RS10380 and RRADSPS_RS14520 and RRADSPS_RS03170 and RRADSPS_RS03515 and RRADSPS_RS09230 and RRADSPS_RS09285 and RRADSPS_RS13200 and RRADSPS_RS10530 and RRADSPS_RS14150 and RRADSPS_RS08250
2. acyl-coenzyme A ligase (rxn05736_c0), EC 6.2.1.3
   ATP + CoA + Myristic acid => PPi + AMP + H+ + Myristoyl-CoA  (cytosol)
   Genes: RRADSPS_RS10380 and RRADSPS_RS14520 and RRADSPS_RS09285 and RRADSPS_RS03170 and RRADSPS_RS03515 and RRADSPS_RS09230 and RRADSPS_RS13200 and RRADSPS_RS10530 and RRADSPS_RS14150 and RRADSPS_RS08250

Valine, leucine, and isoleucine metabolism
1. 3-Hydroxy-2-methylpropanoate:NAD+ oxidoreductase (rxn01480_c0), EC 1.1.1.31
   NAD + 3-Hydroxyisobutyrate <=> NADH + H+ + 3-Oxo-2-methylpropanoate  (cytosol)
   Genes: RRADSPS_RS12025 or (RRADSPS_RS12915 and RRADSPS_RS04000 and RRADSPS_RS09270)
2. 3-isopropylmalate dehydrogenase (rxn13022_c0)
   NAD + 2-Isopropylmalate => NADH + CO2 + 4MOP  (cytosol)

Carbon fixation pathways in prokaryotes
1. Succinate:(acceptor) oxidoreductase (rxn00288_c0), EC 1.3.99.1
   Fumarate + FADH2 => FAD + Succinate + H+  (cytosol)
   Genes: RRADSPS_RS00070 and RRADSPS_RS00065

superpathway of cytosolic glycolysis (plants), pyruvate dehydrogenase and TCA cycle
1. 2-Oxoglutarate dehydrogenase complex (rxn08094_c0), EC 1.2.1.M9, 1.2.4.2, 1.8.1.4
   NAD + CoA + 2-Oxoglutarate <=> NADH + CO2 + Succinyl-CoA  (cytosol)
   Genes: RRADSPS_RS02075

Channel-type facilitator
1. potassium transport out via proton antiport (rxn05596_c0), EC 2.A.37.-.-
   H+ [extracellular space] + K+ [cytosol] <=> H+ [cytosol] + K+ [extracellular space]
   Genes: RRADSPS_RS06235 or RRADSPS_RS06240

Styrene degradation
1. AMID5 (rxn03839_c0), EC 3.5.1.4
   H2O + Acrylamide => NH3 + Acrylate  (cytosol)
   Genes: RRADSPS_RS06195

trehalose biosynthesis I
1. UDPglucose:D-glucose-6-phosphate 1-alpha-D-glucosyltransferase (rxn00605_c0), EC 2.4.1.15
   UDP-glucose + D-glucose-6-phosphate <=> UDP + Trehalose 6-phosphate  (cytosol)
   Genes: RRADSPS_RS01320

Nucleotide Metabolism
1. adenylate kinase (Inorganic triphosphate) (rxn10052_c0)
   AMP + Triphosphate <=> ADP + PPi  (cytosol)
   Genes: RRADSPS_RS12970 and RRADSPS_RS09690

arsenic detoxification (mammals)
1. arsenite transporter via uniport (rxn05507_c0)
   Arsenite [cytosol] <=> Arsenite [extracellular space]
   Genes: RRADSPS_RS05000

superpathway of histidine, purine, and pyrimidine biosynthesis
1. (S)-dihydroorotate:quinone oxidoreductase (rxn08335_c0), EC 1.3.3.1, 1.3.5.2
   S-Dihydroorotate + Ubiquinone-8 => Orotate + Ubiquinol-8  (cytosol)
   Genes: RRADSPS_RS07435 and RRADSPS_RS07440

Tryptophan metabolism
1. Indole-3-acetamide amidohydrolase (rxn02222_c0), EC 3.5.1.4
   H2O + Indole-3-acetamide => NH3 + Indoleacetate  (cytosol)
   Genes: RRADSPS_RS06195

sedoheptulose bisphosphate bypass
1. ATP:Sedoheptulose 7-phosphate 1-phosphotransferase (rxn01343_c0), EC 2.7.1.11
   ATP + Sedoheptulose7-phosphate <=> ADP + H+ + Sedoheptulose 1,7-bisphosphate  (cytosol)
   Genes: RRADSPS_RS09405 and RRADSPS_RS08225

pentose phosphate pathway (oxidative branch) I
1. D-glucose-6-phosphate:NADP+ 1-oxidoreductase (rxn00604_c0), EC 1.1.1.363, 1.1.1.49
   NADP + D-glucose-6-phosphate <=> NADPH + H+ + 6-phospho-D-glucono-1-5-lactone  (cytosol)
   Genes: RRADSPS_RS00320 and RRADSPS_RS04765

beta-alanine biosynthesis II
1. Propanoate:CoA ligase (AMP-forming) (rxn00674_c0), EC 6.2.1.1, 6.2.1.17
   ATP + CoA + Propionate <=> PPi + AMP + H+ + Propionyl-CoA  (cytosol)
   Genes: RRADSPS_RS08185

Fatty acid activation
1. fatty-acid--CoA ligase (octadecenoate) (rxn09448_c0)
   ATP + CoA + octadecenoate => PPi + AMP + Octadecenoyl-CoA  (cytosol)
   Genes: RRADSPS_RS10380 and RRADSPS_RS03170 and RRADSPS_RS03515 and RRADSPS_RS09230 and RRADSPS_RS09285 and RRADSPS_RS13200 and RRADSPS_RS10530 and RRADSPS_RS08250 and RRADSPS_RS14150 and RRADSPS_RS14520

Lipids
1. b-ketoacyl synthetase (n-C14:0) (rxn05744_c0)
   12 NADPH + Acetyl-CoA + 17 H+ + 6 Malonyl-CoA => 5 H2O + 12 NADP + 7 CoA + 6 CO2 + Myristic acid  (cytosol)

Fatty acid synthesis
1. Fatty acid biosynthesis (n-C18:0) (rxn10954_c0)
   16 NADPH + 15 H+ + Acetoacetyl-ACP + 7 Malonyl-acyl-carrierprotein- => 8 H2O + 16 NADP + 7 CO2 + 7 ACP + Octadecanoyl-ACP  (cytosol)

D-arabinose degradation II
1. D-arabinose aldose-ketose-isomerase (rxn01152_c0), EC 5.3.1.3
   D-Ribulose => D-Arabinose  (cytosol)

L-lysine biosynthesis I
1. L-Aspartate-4-semialdehyde hydro-lyase (adding pyruvate and cyclizing) (rxn01644_c0), EC 4.2.1.52
   Pyruvate + L-Aspartate4-semialdehyde => 2 H2O + H+ + Dihydrodipicolinate  (cytosol)

Lipid A-core biosynthesis (E. coli K-12)
1. heptosyltransferase I (LPS core synthesis) (rxn08710_c0), EC 2.4.-.-
   3 H+ + kdo2-lipid a + ADP-L-glycero-D-manno-heptose => ADP + heptosyl-kdo2-lipidA  (cytosol)
2. heptosyltransferase II (LPS core synthesis) (rxn08711_c0), EC 2.-.-.-
   ADP-L-glycero-D-manno-heptose + heptosyl-kdo2-lipidA => ADP + heptosyl-heptosyl-kdo2-lipidA  (cytosol)

Threonine and Lysine Metabolism
1. diaminopimelate dehydrogenase (rxn10484_c0)
   NADPH + NH3 + 2 H+ + tetrahydrodipicolinate => NADP + meso-2,6-Diaminopimelate  (cytosol)

Methionine Metabolism
1. L-Serine hydro-lyase (adding homocysteine) (rxn00953_c0), EC 4.2.1.22
   L-Serine + Homocysteine => H2O + Cystathionine  (cytosol)

trehalose degradation III
1. trehalose 6-phosphate:phosphate b-D-glucosyltransferase (rxn04020_c0), EC 2.4.1.216
   D-glucose-6-phosphate + beta-D-Glucose 1-phosphate => Phosphate + Trehalose 6-phosphate  (cytosol)